Generated by homology with MetaCyc database (JunGeng/Microbiota-D3): Reactions with no subsystem (part 1 of 2)
Organism: Mitsuokella multacida DSM 20544
289 reactions and 291 genes.

- (S)-lactate <=> (R)-lactate in the system. lactate racemase (EC 5.1.2.1), encoded by MITSMUL_RS02215.
- 1-stearoyl-sn-glycerol 3-phosphate + Palmitoyl-ACP => Acyl carrier protein + 1-stearoyl-2-palmitoyl-sn-glycerol 3-phosphate in the system. 1-acylglycerol-3-phosphate O-palmitoyltransferase (EC 2.3.1.51), encoded by MITSMUL_RS01505.
- A(H2) + hydroxylamine + H+ => ammonium + an oxidized electron carrier + H2O in the system. hydroxylamine reductase (EC 1.7.99.1), encoded by hcp.
- ATP + isopentenol => ADP + dimethylallyl phosphate + H+ in the system. isopentenol kinase, encoded by WP_050751650.1.
- 3-O-beta-D-galactopyranosyl-D-arabinose + H2O => aldehydo-D-arabinose + beta-D-galactopyranose in the system. galactoside-arabinose galactohydrolase, encoded by lacZ.
- 5-methoxycarbonylmethoxyU34-tRNA + S-Adenosyl-L-methionine => S-adenosyl-L-homocysteine + H+ + a 5-(methoxycarbonylmethoxy)-2'-O-methyluridine34 in tRNA in the system. tRNA (5-methoxycarbonylmethoxyuridine)-ribose methyltransferase, encoded by MITSMUL_RS02705.
- S-adenosyl-L-homocysteine + H2O => ammonium + S-Inosyl-L-homocysteine in the system. S-adenosylhomocysteine deaminase (EC 3.5.4.28), encoded by MITSMUL_RS03895.
- NADH + H+ + D-ribulose 5-phosphate => 1-deoxy-D-xylulose 5-phosphate + NAD+ + H2O in the system. D-ribulose 5-phosphate 1-dehydrogenase, encoded by MITSMUL_RS08980 or MITSMUL_RS09100. PMID 25326299.
- ATP + N6-L-threonylcarbamoyladenine37-tRNAs => ADP + Cyclic-N6-threonylcarbamoyl-A37-tRNAs + H+ + phosphate in the system. tRNA threonylcarbamoyladenosine dehydratase, encoded by WP_040636098.1.
- 2''-O-acetyl-ADP-ribose + H2O => acetate + ADP-D-ribose + H+ in the system. 2''-O-acetyl-ADP-ribose deacetylase, encoded by MITSMUL_RS05045. PMID 21257746.
- 6-(glutathion-S-yl)-2-methylhydroquinone + glutathione => toluquinol + glutathione disulfide in the system. S-glutathionyl-hydroquinone reductase (EC 1.8.5.7), encoded by MITSMUL_RS11160.
- methyl beta-D-glucoside 6-phosphate + H2O => beta-D-glucose 6-phosphate + methanol in the system. methyl beta-D-glucoside 6-phosphate glucohydrolase (EC 3.2.1.86), encoded by MITSMUL_RS04725.
- ADP + (S)-NADHX => AMP + NADH + H+ + phosphate in the system. (S)-NADHX dehydratase (EC 4.2.1.136), encoded by MITSMUL_RS02230. PMID 21994945.
- ATP + 4-hydroxy-L-threonine => 4-phosphooxy-L-threonine + ADP + H+ in the system. 4-hydroxythreonine kinase, encoded by thrB.
- ITP + H2O => IMP + diphosphate + H+ in the system. inosine triphosphate pyrophosphatase (EC 3.6.1.66, 3.6.1.9), encoded by rdgB.
- GTP + H2O => GDP + H+ + phosphate in the system. GTPase;GTP triphosphatase;GTP phosphatase;GTP phosphohydrolase;GTPase, ribosome-stimulated (EC 3.6.5.1, 3.6.5.2, 3.6.5.3, 3.6.5.4, 3.6.5.5, 3.6.5.6, 3.6.1.15), encoded by rsgA or hflX or hypB or lepA or tuf or typA or der or era.
- ATP + sucrose <=> ADP + sucrose 6G-phosphate + H+ in the system. sucrose kinase, encoded by MITSMUL_RS01055 or MITSMUL_RS07340. PMID 21931163.
- L-glyceraldehyde 3-phosphate + NADPH + H+ => sn-glycerol 3-phosphate + NADP+ in the system. L-glyceraldehyde 3-phosphate reductase, encoded by MITSMUL_RS02895.
- core oligosaccharide-lipid A (E. coli K-12 core type) + di-trans,octa-cis-undecaprenyl diphosphate => di-trans,octa-cis-undecaprenyl phosphate + lipid A-core 1-diphosphate in the system. undecaprenyl-pyrophosphate pyrophosphatase (EC 2.7.4.29), encoded by MITSMUL_RS07250. PMID 18047581.
- UDP-alpha-D-galactose + di-trans,octa-cis-undecaprenyl phosphate <=> alpha-D-galactosyl-diphosphoundecaprenol + UMP in the system. undecaprenyl-phosphate galactose phosphotransferase (EC 2.7.8.6), encoded by wbaP.
- UDP-alpha-D-glucose + di-trans,octa-cis-undecaprenyl phosphate => beta-D-glucosyl-1-phosphoundecaprenol + UDP in the system. bactoprenyl glucosyl transferase (EC 2.4.1.78), encoded by MITSMUL_RS03480.
- alpha-lactose <=> allolactose in the system. beta-galactosidase, encoded by lacZ.
- salicin 6-phosphate + H2O => salicyl alcohol + beta-D-glucose 6-phosphate in the system. salicin 6-phosphate glucohydrolase (EC 3.2.1.86), encoded by MITSMUL_RS04325.
- arbutin-6-phosphate + H2O => beta-D-glucose 6-phosphate + hydroquinone in the system. arbutin 6-phosphate glucohydrolase;arbutin-6-phosphate glucohydrolase (EC 3.2.1.86), encoded by MITSMUL_RS04325 or MITSMUL_RS04725.
- ALLO-THR => acetaldehyde + glycine in the system. allothreonine acetaldehyde-lyase (glycine-forming), encoded by MITSMUL_RS04465.
- octyl alpha-D-glucopyranoside + UDP-alpha-D-galactofuranose => octyl beta-1,6-D-galactofuranosyl-alpha-D-glucopyranoside + H+ + UDP in the system. beta-1,6-galactofuranosyltransferase, encoded by MITSMUL_RS12770.
- DNA-3-methyladenines + H2O => 3-methyladenine + DNA with removed adenine mismatch leaving an AP site in the system. 3 methyl-adenine DNA glycosylase (EC 3.2.2.20), encoded by WP_040635731.1.
- acetyl-CoA + Beta-D-Galactosides => 6-Acetyl-Beta-D-Galactosides + CoA in the system. galactoside O-acetyltransferase (EC 2.3.1.18), encoded by MITSMUL_RS03035.
- dTTP + H2O => diphosphate + H+ + dTMP in the system. dTTP pyrophosphatase;dTTP pyrophosphohydrolase (EC 3.6.1.9), encoded by MITSMUL_RS08145.
- Aminopeptidase-Substrates + H2O => Amino-Acids-20 + 2 H+ + C-terminal proteinogenic amino-acid residue in the system. aminopeptidase, encoded by MITSMUL_RS02465.
- N-(4-aminobenzoyl)-L-glutamate + H2O => L-glutamate + 4-aminobenzoate in the system. p-aminobenzoylglutamate hydrolase;p-aminobenzoyl-glutamate hydrolase, encoded by MITSMUL_RS05070.
- NADH + H2O => AMP + reduced beta-nicotinamide D-ribonucleotide + 2 H+ in the system. NADH pyrophosphatase (EC 3.6.1.22), encoded by nudC.
- cyclic di-3',5'-guanylate + H2O => 5'-phosphoguanylyl(3'rarr5')guanosine + H+ in the system. c-di-GMP phosphodiesterase;cyclic di-GMP phosphodiesterase (EC 3.1.4.52), encoded by MITSMUL_RS12045 or WP_005840218.1 or WP_005840517.1 or MITSMUL_RS12105 or MITSMUL_RS05210 or MITSMUL_RS05250 or MITSMUL_RS12135 or WP_005841758.1 or MITSMUL_RS12075 or WP_084778545.1.
- GMP-N-epsilon-(N-alpha-acetyl lysine methyl ester) 5'-phosphoramidate + H2O => N-alpha-acetyl lysine methyl ester + GMP in the system. purine nucleoside phosphoramidase, encoded by MITSMUL_RS07825.
- ATP + 1-deoxy-D-xylulose => ADP + 1-deoxy-D-xylulose 5-phosphate + H+ in the system. 1-deoxy-D-xylulose kinase, encoded by WP_040635738.1.
- -Gln- + S-Adenosyl-L-methionine => S-adenosyl-L-homocysteine + H+ + N(5)-methyl-L-glutamine residue in the system. protein-(glutamine-N5) methyltransferase (EC 2.1.1.297), encoded by prmC.
- CPD-12991 + H2O => Amino-Acids-20 + L-aspartate in the system. isoaspartyl dipeptidase;isoaspartyl dipeptide hydrolase (EC 3.4.19.5), encoded by iadA. PMID 7876157, 4880759.
- L-aspartate => D-aspartate in the system. aspartate racemase (EC 5.1.1.13), encoded by WP_147653185.1.
- General-Protein-Substrates + H2O => 2 H+ + 2 C-terminal proteinogenic amino-acid residue in the system. serine endoprotease, encoded by MITSMUL_RS11855.
- 3-sulfino-L-alanine + H2O => L-alanine + H+ + sulfite in the system. cysteine sulfinate desulfinase, encoded by MITSMUL_RS11250 or MITSMUL_RS01135.
- 2'-deoxyuridine in DNA + H2O => DNA with removed adenine mismatch leaving an AP site + uracil in the system. uracil-DNA glycosylase (EC 3.2.2.27), encoded by MITSMUL_RS11350.
- ATP + H2O => ADP + H+ + phosphate in the system. glutathione exporter, encoded by cydC or WP_005842286.1.
- H2O + XTP => diphosphate + H+ + XMP in the system. xanthosine triphosphate pyrophosphatase (EC 3.6.1.66), encoded by rdgB.
- ammonium + ATP + XMP => AMP + GMP + diphosphate + 2 H+ in the system. xanthosine-5'-phosphate:ammonia ligase (AMP-forming), encoded by guaA.
- dITP + H2O => dIMP + diphosphate + H+ in the system. deoxyinosine triphosphate pyrophosphatase (EC 3.6.1.66), encoded by rdgB.
- UDP-N-acetyl-alpha-D-galactosamine + 2 NAD(P)+ + H2O => UDP-N-acetyl-alpha-D-galactosaminouronate + 2 NADH-P-OR-NOP + 3 H+ in the system. UDP-N-acetylgalactosamine 6-dehydrogenase, encoded by MITSMUL_RS08390. PMID 10931835.
- D-tartrate <=> oxaloacetate + H2O in the system. D-tartrate dehydratase (EC 4.2.1.81), encoded by MITSMUL_RS07500.
- cytidine + GTP => CMP + GDP + H+ in the system. cytidine kinase (EC 2.7.1.213), encoded by udk.
- core oligosaccharide-lipid A (E. coli K-12 core type) + L-1-PHOSPHATIDYL-ETHANOLAMINE + H+ => lipid A-core-phosphoethanolamine (hep I) + 1,2-Diacyl-sn-glycerol in the system. phosphoethanolamine transferase, encoded by MITSMUL_RS06870 or WP_005842282.1.
- cobalt-factor III + A(H2) + S-Adenosyl-L-methionine => S-adenosyl-L-homocysteine + an oxidized electron carrier + cobalt-precorrin-4 in the system. cobalt-cofactor III methyltransferase (EC 2.1.1.272), encoded by cobJ.
- AMP + GTP => ADP + GDP in the system. AMP kinase (GTP) (EC 2.7.4.4), encoded by MITSMUL_RS09445. PMID 8650159.
- adenosylcobinamide + GTP => adenosyl-cobinamide phosphate + GDP + H+ in the system. GTP:adenosylcobinamide phosphotransferase (EC 2.7.1.156), encoded by cobU.
- 13(S)-HPOTE + NADPH + H+ => 13(S)-HOT + NADP+ + H2O in the system. hydroperoxylinolenate reductase, encoded by MITSMUL_RS05000. PMID 11418106.
- ATP + H2O => ADP + H+ + phosphate in the system. ATPase;ATP phosphatase;ATP triphosphatase (EC 3.6.1.15, 3.6.1.3), encoded by ychF.
- L-arginine + ATP <=> ADP + Nomega-phospho-L-arginine + H+ in the system. arginine kinase (EC 2.7.3.3), encoded by MITSMUL_RS08845.
- 4-O-(6-O-phosphonato-beta-D-glucopyranosyl)-D-glucopyranose + H2O => D-glucose-6-phosphate + D-Glucose in the system. 6-phospho-beta-D-glucosyl-(1,4)-D-glucose glucohydrolase;6-phospho-beta-D-glucosyl-(1-4)-D-glucose glucohydrolase (EC 3.2.1.86), encoded by MITSMUL_RS04325.
- D-Glucose + Hpr-pi-phospho-L-histidines => D-glucose-6-phosphate + -His- in the system. transport and phosphorylation of D-glucopyranose;transport and phosphorylation of D-glucose;D-glucopyranose PTS permease (EC 2.7.1.199), encoded by MITSMUL_RS06690 or MITSMUL_RS06695 or MITSMUL_RS06700 or WP_005841152.1.
- (R)-NADPHX => (S)-NADPHX in the system. NADPHX epimerase (EC 5.1.99.6), encoded by MITSMUL_RS02230. PMID 21994945.
- ADP + (S)-NADPHX => AMP + NADPH + H+ + phosphate in the system. (S)-NADPHX dehydratase (EC 4.2.1.136), encoded by MITSMUL_RS02230. PMID 21994945.
- -Gly- + Reduced-flavodoxins + S-Adenosyl-L-methionine => 5'-deoxyadenosine + FMNH + -Gly(.)- + L-methionine + H+ in the system. pyruvate formate lyase activating enzyme;Pfl-activating enzyme (EC 1.97.1.4), encoded by WP_040635305.1.
- DNA (CONTAINING 6-O-METHYLGUANINE) + PROT-CYS => DNA-Guanines + Protein-S-methyl-L-cysteine in the system. O6-alkylguanine-DNA-alkyltransferase;O-6-methylguanine-DNA methyltransferase (EC 2.1.1.63), encoded by MITSMUL_RS11380.
- L-serine => ammonium + pyruvate in the system. L-serine dehydratase;L-serine ammonia-lyase;serine deaminase;L-serine deaminase (EC 4.3.1.17), encoded by sdaAA or ilvA.
- D-alanine + pyridoxal 5'-phosphate <=> pyridoxamine 5'-phosphate + pyruvate in the system. D-alanine transaminase, encoded by MITSMUL_RS04465.
- ATP + carbamoyl phosphate + C-terminal L-cysteine + H2O => AMP + C-terminal S-carboxamide-L-cysteinyl residue + diphosphate + H+ + phosphate in the system. carbamoyltransferase, encoded by hypF.
- ATP + C-terminal S-carboxamide-L-cysteinyl residue => ADP + HypE-S-cyanate + H+ + phosphate in the system. [HypE]-S-carboxamide dehydratase, encoded by hypE or hypE. PMID 15291820.
- DNA containing an apurinic/apyrimidinic site => 3-terminal-unsaturated-sugars + 5-Phospho-terminated-DNAs + H+ in the system. DNA-AP site lyase (EC 4.2.99.18), encoded by nth.
- 3-Hydroxy-Terminated-DNAs + 5-Phospho-terminated-DNAs + NAD+ => AMP + DNA-N + beta-nicotinamide D-ribonucleotide + H+ in the system. DNA ligase (EC 6.5.1.6, 6.5.1.2), encoded by ligA.
- Protein-With-N-Terminal-Met + H2O => L-methionine + N-Terminal amino acid in the system. methionine aminopeptidase (EC 3.4.11.18), encoded by map.
- <=>. melibiose:H+/Na+/Li+ symporter, encoded by MITSMUL_RS01045.
- (2S)-2-(formylamino)-4-(methylthio)butanoyl + H2O => formate + (2S)-2-ammonio-4-(methylsulfanyl)butanoyl in the system. peptide deformylase (EC 3.5.1.88), encoded by def.
- <=>. succinate:L-aspartate antiporter;L-aspartate:succinate antiporter, encoded by MITSMUL_RS02210.
- Co2+ + precorrin-2 => cobalt-precorrin-2 + 4 H+ in the system. precorrin-2 cobaltochelatase (EC 4.99.1.3), encoded by MITSMUL_RS02260 or MITSMUL_RS08510.
- cobalt-precorrin-2 + S-Adenosyl-L-methionine => S-adenosyl-L-homocysteine + cobalt-precorrin-3 in the system. cobalt-precorrin-2 (C20)-methyltransferase (EC 2.1.1.151), encoded by cobI.
- perakine + NADPH + H+ => raucaffrinoline + NADP+ in the system. perakine reductase (EC 1.1.1.317), encoded by MITSMUL_RS09245.
- <=>. melibiose:H+/Na+/Li+ symporter, encoded by MITSMUL_RS01045.
- Peptidoglycans + H2O => ditrans,octacis-undecaprenyldiphospho-N-acetyl-(N-acetylglucosaminyl)muramate + CPD-17583 in the system. N-acetylmuramoyl-L-alanine amidase;N-acetylmuramyl-L-alanine amidase (EC 3.5.1.28, 3.4.24.32), encoded by WP_147653156.1. PMID 6126517, 5777325, 809432, 803507.
- 2 ATP + 4Fe-4S+2 + Reduced-flavodoxins + 2 H2O => 2 ADP + FMNH + 3 H+ + 2 phosphate + 2-Hydroxyglutaryl-CoA-Dehydratases in the system. (R)-2-hydroxyisocaproyl-CoA dehydratase activator, encoded by MITSMUL_RS09500.
- dihydroxyacetone + Hpr-pi-phospho-L-histidines => glycerone phosphate + PTSH-MONOMER in the system. dihydroxyacetone kinase, encoded by dhaL.
- glycerone phosphate => methylglyoxal + phosphate in the system. methylglyoxal synthase (EC 4.2.3.3), encoded by MITSMUL_RS03730.
- UDP-N-acetyl-alpha-D-muramoyl-L-alanyl-gamma-D-glutamyl-meso-2,6-diaminopimeloyl-D-alanyl-D-alanine + H2O => D-alanine + UDP-N-acetylmuramoyl-L-alanyl-gamma-D-glutamyl-meso-2,6-diaminopimeloyl-D-alanine in the system. muramoylpentapeptide carboxypeptidase;muramoyl pentapeptide carboxypeptidase (EC 3.4.17.8, 3.4.16.4), encoded by WP_005839293.1 or MITSMUL_RS03235 or WP_118175252.1.
- N-acetyl-muramoyl-(L-alanyl-gamma-D-glutamyl-L-lysyl-D-alanyl-D-alanine) + H2O <=> N-acetyl-muramoyl-(L-alanyl-gamma-D-glutamyl-L-lysyl-D-alanine) + D-alanine in the system. D-alanyl-D-alanine carboxypeptidase (EC 3.4.16.4), encoded by WP_005839293.1 or MITSMUL_RS03235 or WP_118175252.1.
- Nalpha,Nepsilon-diacetyl-lysyl-D-alanyl-D-alanine + H2O <=> Nalpha,Nepsilon-diacetyl-lysyl-D-alanine + D-alanine + H+ in the system. D-alanyl-D-alanine carboxypeptidase (EC 3.4.16.4), encoded by WP_005839293.1 or MITSMUL_RS03235 or WP_118175252.1.
- L-amino acid tripeptide zwitterion + H2O => Amino-Acids-20 + DIPEPTIDES in the system. tripeptide aminopeptidase (EC 3.4.11.4), encoded by WP_084778555.1.
- DIPEPTIDES + H2O => 2 Amino-Acids-20 in the system. nonspecific dipeptidase (EC 3.4.13.18), encoded by pepD.
- DNA-containing-diamino-hydro-formamidops + H2O => 2,6-diamino-4-hydroxy-5-(N-methyl)formamidopyrimidine + DNA with removed adenine mismatch leaving an AP site in the system. DNA-formamidopyrimidine glycosylase (EC 3.2.2.23), encoded by mutM.
- N-Acetyl-beta-D-Hexosaminides + H2O => Alcohols + N-acetyl-beta-D-hexosamines in the system. beta-N-acetylhexosaminidase;beta-N-acetylglucosaminidase;N-acetyl-beta-D-galactosaminidase (EC 3.2.1.52), encoded by MITSMUL_RS05875.
- N-Acylphosphatidylethanolamines + H2O => 1-acyl-2-hexadecenoyl-sn-glycero-3-phosphate + N-Acylethanolamines + H+ in the system. N-acetylphosphatidylethanolamine-hydrolysing phospholipase (EC 3.1.4.54), encoded by MITSMUL_RS08970.
- Alpha-D-Galactosides + H2O => alpha-D-galactopyranose + Non-Galactosylated-Galactose-Acceptors in the system. alpha-galactosidase (EC 3.2.1.22), encoded by MITSMUL_RS01055 or MITSMUL_RS07340.
- ATP + D-lysine + UDP-N-acetyl-alpha-D-muramoyl-L-alanyl-D-glutamate => ADP + UDP-N-acetyl-alpha-D-muramoyl-L-alanyl-gamma-D-glutamyl-Nepsilon-D-lysine + H+ + phosphate in the system. UDP-N-acetylmuramoyl-L-alanyl-D-glutamate--D-lysine ligase (EC 6.3.2.37), encoded by MITSMUL_RS11585.
- ATP + biotin + H+ => biotinyl-5'-adenylate + diphosphate in the system. biotin-ATP ligase (EC 6.3.4.15), encoded by MITSMUL_RS08060.
- acetyl-CoA + 3-methylcrotonoyl-CoA-carboxylase-lysine => CoA + CPD3O-0 + H+ in the system. histone acetyltransferase (EC 2.3.1.48), encoded by WP_005840039.1.
- Protein-N-acetyl-D-glucosamin-L-serine + H2O => N-acetyl-alpha-D-glucosamine + Protein-L-serines in the system. [protein]-3-O-(N-acetyl-D-glucosaminyl)-L-serine O-N-acetyl-alpha-D-glucosaminase (EC 3.2.1.169), encoded by WP_005840039.1.
- O-(N-acetyl-beta-D-glucosaminyl)-L-threonine residue + H2O => N-acetyl-alpha-D-glucosamine + -Thr- in the system. [protein]-3-O-(N-acetyl-D-glucosaminyl)-L-threonine O-N-acetyl-alpha-D-glucosaminase (EC 3.2.1.169), encoded by WP_005840039.1.
- a tRNA uridine55 => a pseudouridine55 in tRNA in the system. tRNA pseudouridine55 synthase (EC 5.4.99.25), encoded by truB.
- 23S-rRNA-uridine1911-1915-1917 => 23S-rRNA-pseudouridine1911-1915-1917 in the system. 23S rRNA pseudouridine1911/1915/1917 synthase (EC 5.4.99.23), encoded by MITSMUL_RS01600 or MITSMUL_RS10405 or MITSMUL_RS10995.
- 23S-rRNA-uridine2605 => 23S-rRNA-pseudouridine2605 in the system. 23S rRNA pseudouridine2605 synthase (EC 5.4.99.22), encoded by WP_147653131.1.
- adenosylcobinamide + NTP => adenosyl-cobinamide phosphate + H+ + NDP in the system. purine triphosphate:adenosylcobinamide phosphotransferase;adenosylcobinamide kinase (EC 2.7.1.156), encoded by cobU.
- CPD-19186 + PROT-CYS => Protein-S-methyl-L-cysteine + a thymine in DNA in the system. O4-methylthymine-DNA methyltransferase;O-4-methylthymine-DNA methyltransferase (EC 2.1.1.63), encoded by MITSMUL_RS11380.
- 3 isopentenyl diphosphate + geranylgeranyl diphosphate => all-trans-heptaprenyl diphosphate + 3 diphosphate in the system. geranylfarnesyl diphosphate synthase, encoded by MITSMUL_RS07855.
- S-Adenosyl-L-methionine + an adenine22 in tRNA => S-adenosyl-L-homocysteine + H+ + N1-methyladenine22 in tRNA in the system. tRNA (adenine22-N1)-methyltransferase (EC 2.1.1.217), encoded by MITSMUL_RS08705.
- Cytidine-34-tRNAs + S-Adenosyl-L-methionine => 2-O-Methylcytidine-34-tRNAs + S-adenosyl-L-homocysteine + H+ in the system. tRNA (cytidine-2'-O)-ribose methyltransferase (EC 2.1.1.207), encoded by MITSMUL_RS02705.
- N-Substituted-Aminoacyl-tRNA + H2O => N-Substituted-Amino-Acids + H+ + an uncharged tRNA in the system. peptidyl-tRNA hydrolase (EC 3.1.1.29), encoded by pth.
- Guanine37-in-tRNA + S-Adenosyl-L-methionine => S-adenosyl-L-homocysteine + H+ + an N1-methylguanine37 in tRNA in the system. tRNA (guanine37-N1)-methyltransferase;tRNA m1G37 methyltransferase (EC 2.1.1.228), encoded by trmD.
- a tRNA uridine38-40 => a pseudouridine38-40 in tRNA in the system. tRNA pseudouridine38-40 synthase (EC 5.4.99.12), encoded by truA.
- NADPH + H+ + a tRNA containing uridine => NADP+ + a tRNA containing 5,6-dihydrouridine in the system. tRNA-dihydrouridine synthase;tRNA-dihydrouridine16 synthase, encoded by dusB. PMID 11983710.
- 5-carbo-me-ami-me-ur-34-tRNALeu + S-Adenosyl-L-methionine => 5-CarboxyMeAmMe-2-O-MeU34-tRNALeu + S-adenosyl-L-homocysteine + H+ in the system. tRNA (5-carboxymethylaminomethyluridine)-ribose methyltransferase (EC 2.1.1.207), encoded by MITSMUL_RS02705.
- ATP + H2O => ADP + H+ + phosphate in the system. selenite ABC transporter;selenite  ABC transporter, encoded by MITSMUL_RS09825.
- D-aminoacyl-tRNAs + H2O => D-Amino-Acids + H+ + an uncharged tRNA in the system. D-aminoacyl-tRNA deacylase (EC 3.1.1.96), encoded by dtd.
- ATP + H2O => ADP + H+ + phosphate in the system. sulfate  ABC transporter;sulfate ABC transporter, encoded by MITSMUL_RS09825.
- ATP + H2O => ADP + H+ + phosphate in the system. transport of phosphate (EC 7.3.2.1), encoded by pstA or pstC or pstB.
- ATP + H2O => ADP + H+ + phosphate in the system. Transport of L-Ala-D-Glu-meso-A2pm, encoded by MITSMUL_RS07695.
- ATP + 16S rRNA cytosine + C15812 + H+ + 2 Reduced-ferredoxins => 2-Thiocytosine-32-In-tRNAs + AMP + -Cys- + 2 Oxidized-ferredoxins + diphosphate in the system. tRNA cytosine32 2-sulfurtransferase, encoded by MITSMUL_RS00320.
- =>. n-hexane efflux pump, encoded by MITSMUL_RS10850 or MITSMUL_RS10855.
- FORMYL-THF-GLU-N + L-methionyl-tRNA(fMet) => N-formyl-L-methionyl-tRNA(fMet) + H+ + H4PteGlun in the system. 10-formyltetrahydrofolate:L-methionyl-tRNAfMet N-formyltransferase (EC 2.1.2.9), encoded by fmt.
- <=>. fumarate:H+ symporter, encoded by MITSMUL_RS02210.
- ATP + H2O => ADP + H+ + phosphate in the system. transport of glutathione, encoded by MITSMUL_RS07690.
- Hpr-pi-phospho-L-histidines + N-Acetyl-D-glucosamine => -His- + N-Acetyl-D-glucosamine 6-phosphate in the system. N-acetyl-D-galactosamine PTS;N-acetylglucosamine PTS permease;N-acetyl-D-glucosamine PTS permease (EC 2.7.1.193), encoded by MITSMUL_RS06690 or MITSMUL_RS06695 or MITSMUL_RS06700 or WP_005841152.1 or MITSMUL_RS05770 or MITSMUL_RS10770. PMID 17933912, 8969209.
- 2 a peptidoglycan dimer (meso-diaminopimelate containing) => a peptidoglycan with D,D cross-links (meso-diaminopimelate containing) + D-alanine in the system. murein transpeptidase;peptidoglycan DD transpeptidase (EC 3.4.16.4), encoded by mrdA or WP_040636484.1. PMID 11555614.
- <=>. succinate:fumarate antiporter;fumarate:succinate antiporter, encoded by MITSMUL_RS02210.
- Peptidoglycans + H2O => acetate + Deacetylated-Peptidoglycan in the system. peptidoglycan-N-acetylglucosamine deacetylase (EC 3.5.1.104), encoded by MITSMUL_RS10580.
- <=>. D-tartrate:succinate antiporter, encoded by MITSMUL_RS02210.
- H+ + H2O + [tRNAArg2]-adenosine34 => ammonium + Hypoxanthine-37-In-tRNA-Alanines in the system. tRNA adenosine34 deaminase, encoded by tadA.
- ATP + H2O => ADP + H+ + phosphate in the system. Zn2+ ABC transporter, encoded by MITSMUL_RS08570 or MITSMUL_RS08575.
- ATP + H2O => ADP + H+ + phosphate in the system. putrescine/spermidine ABC transporter, encoded by MITSMUL_RS03705 or MITSMUL_RS03710 or MITSMUL_RS03720 or WP_040635860.1.
- S-Adenosyl-L-methionine + Uridine2479-in-23S-rRNA => 2'-O-methyluridine(2479) in 23S rRNA + S-adenosyl-L-homocysteine + H+ in the system. 23S rRNA (uridine2479-2'-O)-methyltransferase (EC 2.1.1.208), encoded by MITSMUL_RS10300.